Reactions with no subsystem in an organism or community that the file does not name
Subsystem of JB_bin_12_pep (JianfengLiu1/Biohydrogen_GEMs_iMeta), a genome-scale metabolic model of an organism or community that the file does not name. It holds 160 reactions and 10 genes.

- L-Arginine + H2O => L-Citrulline + H+ + Ammonia in the cytosol. Arginine deiminase, encoded by JB_bin_12_GM000210.
- 1,4-Dihydroxy-2-naphthoate + NAD+ + All-trans-Octaprenyl diphosphate => 2-Demethylmenaquinone 8 + CO2 + NADH + Diphosphate in the cytosol. 1 4 dihydroxy 2 naphthoate octaprenyltransferase, encoded by JB_bin_12_GM000402.
- Fumarate + H+ + NADH => NAD+ + Succinate in the cytosol. Fumarate reductase NADH, encoded by JB_bin_12_GM000182.
- D-Galactose <=> Alpha D galactose in the cytosol. Aldose 1 epimerase, encoded by JB_bin_12_GM000028.
- Alpha D galactose + ATP => ADP + Alpha-D-Galactose 1-phosphate + H+ in the cytosol. Galactokinase, encoded by JB_bin_12_GM000493.
- Hydrogen peroxide + H+ + NADH => 2 H2O + NAD+ in the cytosol. NADH peroxidase (EC 1.11.1.1), encoded by JB_bin_12_GM000137.
- H+ + NADH + O2 => Hydrogen peroxide + NAD+ in the cytosol. NADH oxidase (EC 1.6.3.1, 1.6.3.3), encoded by JB_bin_12_GM000137 or JB_bin_12_GM000330.
- L Ornithine => H+ + Ammonia + L-Proline in the cytosol. Ornithine cyclodeaminase, encoded by JB_bin_12_GM000705.
- 0.000223 10-Formyltetrahydrofolate + 0.513689 L-Alanine + 0.000223 S-Adenosyl-L-methionine + 0.295792 L-Arginine + 0.241055 L-Asparagine + 0.241055 L-Aspartate + 54.1248 ATP + 0.005205 Calcium + 0.005205 Chloride + 0.000576 CoA + 0.0001 Co2+ + 0.133508 CTP + 0.000709 Copper + 0.09158 L-Cysteine + 0.026166 DATP + 0.027017 DCTP + 0.027017 DGTP + 0.026166 DTTP + 0.000223 FAD + 0.006715 Fe2+ + 0.007808 Iron (Fe3+) + 0.26316 L-Glutamine + 0.26316 L-Glutamate + 0.612638 Glycine + 0.215096 GTP + 48.6015 H2O + 0.094738 L-Histidine + 0.290529 L-Isoleucine + 0.195193 Potassium + 0.450531 L-Leucine + 0.343161 L-Lysine + 0.153686 L-Methionine + 0.008675 Magnesium + 0.000223 5,10-Methylenetetrahydrofolate + 0.000691 Manganese + 0.0001 Menaquinol 8 + 0.001831 NAD+ + 0.000447 NADP+ + 0.185265 L-Phenylalanine + 0.221055 L-Proline + 0.000223 Pyridoxal 5'-phosphate + 0.000223 Riboflavin C17H20N4O6 + 0.215792 L-Serine + 0.004338 Sulfate + 0.000223 5,6,7,8-Tetrahydrofolate + 0.000223 Thiamine diphosphate + 0.253687 L-Threonine + 0.056843 L-Tryptophan + 0.137896 L-Tyrosine + 0.1 Undecaprenyl-diphospho-N-acetylmuramoyl-(N-acetylglucosamine)-L-ala-D-glu-meso-2,6-diaminopimeloyl-D-ala-D-ala + 0.144104 UTP + 0.423162 L-Valine + 0.000341 Zinc => 53.95 ADP + 53.95 H+ + 53.9457 Phosphate + 0.773903 Diphosphate in the cytosol. Biomass reaction, no gene assigned.
- Farnesyl diphosphate + 4 Isopentenyl diphosphate => All-trans-Heptaprenyl diphosphate + 4 Diphosphate in the cytosol. Prenyl transferase, encoded by JB_bin_12_GM000405.
- GTP + Thymidine => DTMP + GDP + H+ in the cytosol. Thymidine kinase GTPThymidine, encoded by JB_bin_12_GM000245.
- 2 hydroxy 3 methyl pentanoate <=> in the extracellular space. 2 hydroxy 3 methyl pentanoate exchange, no gene assigned.
- 2-Oxobutanoate <=> in the extracellular space. 2-Oxobutanoate exchange, no gene assigned.
- 4-Amino-5-hydroxymethyl-2-methylpyrimidine <=> in the extracellular space. 4-Amino-5-hydroxymethyl-2-methylpyrimidin e exchange, no gene assigned.
- 4-Hydroxy-benzyl alcohol <=> in the extracellular space. 4-Hydroxy-benzyl alcohol exchange, no gene assigned.
- 2-Oxoarginine <=> in the extracellular space. Exchange of 5-Guanidino-2-Oxopentanoic Acid, no gene assigned.
- L-alanine-D-glutamate-meso-2,6-diaminoheptanedioate-D-alanine <=> in the extracellular space. L-alanine-D-glutamate-meso-2,6-diaminoheptanedioate-D-alanine exchange, no gene assigned.
- L-alanine-D-glutamate-meso-2,6-diaminoheptanedioate <=> in the extracellular space. L-alanine-D-glutamate-meso-2,6-diaminoheptanedioate exchange, no gene assigned.
- Alpha L Arabinan <=> in the extracellular space. Alpha L Arabinan exchange, no gene assigned.
- 4-aminobenzoate-glutamate <=> in the extracellular space. EX_abg4_e, no gene assigned.
- L Arabinitol <=> in the extracellular space. L Arabinitol exchange, no gene assigned.
- Acetate <=> in the extracellular space. Acetate exchange, no gene assigned.
- Acetaldehyde <=> in the extracellular space. Acetaldehyde exchange, no gene assigned.
- N-Acetyl-D-glucosamine <=> in the extracellular space. N-Acetyl-D-glucosamine exchange, no gene assigned.
- N-Acetyl-D-mannosamine <=> in the extracellular space. N-Acetyl-D-mannosamine exchange, no gene assigned.
- R Acetoin <=> in the extracellular space. EX actn R LPAREN e RPAREN, no gene assigned.
- Aminoimidazole-riboside <=> in the extracellular space. Aminoimidazole riboside exchange, no gene assigned.
- Ala L asp L <=> in the extracellular space. Ala L asp L exchange, no gene assigned.
- Ala L glu L <=> in the extracellular space. Ala L glu L exchange, no gene assigned.
- Ala-L-Thr-L <=> in the extracellular space. EX_ala_L_thr__L_e, no gene assigned.
- L-Alanine <=> in the extracellular space. L-Alanine exchange, no gene assigned.
- Ala-Gln <=> in the extracellular space. Ala-gln exchange, no gene assigned.
- Ala-His <=> in the extracellular space. Ala-His exchange, no gene assigned.
- Ala-Leu <=> in the extracellular space. Ala-leu exchange, no gene assigned.
- L-alanylglycine <=> in the extracellular space. L-alanylglycine exchange, no gene assigned.
- N-Acetyl-D-glucosamine(anhydrous)N-Acetylmuramic acid <=> in the extracellular space. N-Acetyl-D-glucosamine(anhydrous)N-Acetylmuramic acid exchange, no gene assigned.
- L-Arabinose <=> in the extracellular space. L-Arabinose exchange, no gene assigned.
- Arbutin 6-phosphate <=> in the extracellular space. 4-Hydroxy-benzyl alcohol exchange, no gene assigned.
- Arbutin <=> in the extracellular space. Arbutin exchange, no gene assigned.
- L-Arginine <=> in the extracellular space. L-Arginine exchange, no gene assigned.
- L-Asparagine <=> in the extracellular space. L-Asparagine exchange, no gene assigned.
- L-Aspartate <=> in the extracellular space. L-Aspartate exchange, no gene assigned.
- Biotin <=> in the extracellular space. Biotin exchange, no gene assigned.
- Benzoate <=> in the extracellular space. Benzoate exchange, no gene assigned.
- Calcium <=> in the extracellular space. Calcium exchange (EC 3.6.3.8), no gene assigned.
- Cellobiose <=> in the extracellular space. Cellobiose exchange, no gene assigned.
- Cys Gly <=> in the extracellular space. Cys-Gly exchange, no gene assigned.
- Choline <=> in the extracellular space. Choline exchange, no gene assigned.
- Citrate <=> in the extracellular space. Citrate exchange, no gene assigned.
- L-Citrulline <=> in the extracellular space. L-Citrulline exchange, no gene assigned.
- Chloride <=> in the extracellular space. Chloride exchange, no gene assigned.
- CO2 <=> in the extracellular space. CO2 exchange, no gene assigned.
- CoA <=> in the extracellular space. EX coa LPAREN e RPAREN, no gene assigned.
- Co2+ <=> in the extracellular space. Co2+ exchange, no gene assigned.
- Cytosine <=> in the extracellular space. Cytosine exchange, no gene assigned.
- Copper <=> in the extracellular space. Cu2+ exchange, no gene assigned.
- L-Cysteine <=> in the extracellular space. L-Cysteine exchange, no gene assigned.
- Deoxyadenosine <=> in the extracellular space. Deoxyadenosine exchange, no gene assigned.
- Deoxycytidine <=> in the extracellular space. Deoxycytidine exchange, no gene assigned.
- Dextrin <=> in the extracellular space. Dextrin exchange, no gene assigned.
- Dihydroxyacetone <=> in the extracellular space. Dihydroxyacetone exchange, no gene assigned.
- Fe2+ <=> in the extracellular space. Fe2+ exchange, no gene assigned.
- Iron (Fe3+) <=> in the extracellular space. Fe3+ exchange, no gene assigned.
- Fe(III)dicitrate <=> in the extracellular space. Fe(III)dicitrate exchange, no gene assigned.
- Ferrypyoverdine P putida KT2440 specific <=> in the extracellular space. Ferrypyoverdine  P putida KT2440 specific  exchange, no gene assigned.
- Folate <=> in the extracellular space. EX fol LPAREN e RPAREN, no gene assigned.
- Formate <=> in the extracellular space. Formate exchange, no gene assigned.
- D-Fructose <=> in the extracellular space. D-Fructose exchange, no gene assigned.
- D-Galactose <=> in the extracellular space. D-Galactose exchange, no gene assigned.
- Galactitol <=> in the extracellular space. Galactitol exchange, no gene assigned.
- D-Galacturonate <=> in the extracellular space. D-Galacturonate exchange, no gene assigned.
- D-Glucosamine <=> in the extracellular space. D-Glucosamine exchange, no gene assigned.
- Glycolaldehyde <=> in the extracellular space. Glycolaldehyde exchange, no gene assigned.
- D-Glucose <=> in the extracellular space. D-Glucose exchange, no gene assigned.
- D-Glucuronate <=> in the extracellular space. D-Glucuronate exchange, no gene assigned.
- L-Glutamine <=> in the extracellular space. L-Glutamine exchange, no gene assigned.
- L-Glutamate <=> in the extracellular space. L-Glutamate exchange, no gene assigned.
- Gly asn L <=> in the extracellular space. Gly asn L exchange, no gene assigned.
- Gly asp L <=> in the extracellular space. Gly asp L exchange, no gene assigned.
- Gly-Cys <=> in the extracellular space. Gly-cys exchange, no gene assigned.
- Glycine <=> in the extracellular space. Glycine exchange, no gene assigned.
- Gly-Gln <=> in the extracellular space. EX_gly_gln_e, no gene assigned.
- Gly glu L <=> in the extracellular space. Gly glu L exchange, no gene assigned.
- Gly-Leu <=> in the extracellular space. EX_gly_leu_e, no gene assigned.
- Gly-Met <=> in the extracellular space. Gly-met exchange, no gene assigned.
- Gly-Phe <=> in the extracellular space. Gly-Phe exchange, no gene assigned.
- Gly pro L C7H12N2O3 <=> in the extracellular space. Gly pro L exchange, no gene assigned.
- Gly-Tyr <=> in the extracellular space. Gly-tyr exchange, no gene assigned.
- Glycine betaine <=> in the extracellular space. Glycine betaine exchange, no gene assigned.
- Glycerol 3-phosphate <=> in the extracellular space. Glycerol 3-phosphate exchange, no gene assigned.
- Glycine-glycine-glutamine tripeptide <=> in the extracellular space. EX_glyglygln_e, no gene assigned.
- Guanosine <=> in the extracellular space. Guanosine exchange, no gene assigned.
- Oxidized glutathione <=> in the extracellular space. Oxidized glutathione exchange, no gene assigned.
- Reduced glutathione <=> in the extracellular space. Reduced glutathione exchange, no gene assigned.
- Hydrogen peroxide <=> in the extracellular space. Hydrogen peroxide exchange, no gene assigned.
- H2O <=> in the extracellular space. H2O exchange, no gene assigned.
- Hydrogen sulfide <=> in the extracellular space. Hydrogen sulfide exchange, no gene assigned.
- H+ <=> in the extracellular space. H+ exchange, no gene assigned.
- L-Histidine <=> in the extracellular space. L-Histidine exchange, no gene assigned.
- L-Homoserine <=> in the extracellular space. L-Homoserine exchange, no gene assigned.
- L-Isoleucine <=> in the extracellular space. L-Isoleucine exchange, no gene assigned.
- Isovalerate <=> in the extracellular space. EX_ival_e, no gene assigned.
- Potassium <=> in the extracellular space. K+ exchange, no gene assigned.
- Lactose <=> in the extracellular space. Lactose exchange, no gene assigned.
- L-Leucine <=> in the extracellular space. L-Leucine exchange, no gene assigned.
- Lipoate <=> in the extracellular space. Lipoate exchange, no gene assigned.
- L-Lysine <=> in the extracellular space. L-Lysine exchange, no gene assigned.
- Lysine-glutamine-glycine tripeptide <=> in the extracellular space. EX_lysglugly_e, no gene assigned.
- Maltose <=> in the extracellular space. Maltose exchange, no gene assigned.
- Maltoheptaose <=> in the extracellular space. EX malthp LPAREN e RPAREN, no gene assigned.
- Maltohexaose <=> in the extracellular space. Maltohexaose exchange, no gene assigned.
- Maltotriose <=> in the extracellular space. Maltotriose exchange, no gene assigned.
- D-Mannose <=> in the extracellular space. D-Mannose exchange, no gene assigned.
- Methanol <=> in the extracellular space. Methanol exchange, no gene assigned.
- Met L ala L C8H16N2O3S <=> in the extracellular space. Met L ala L exchange, no gene assigned.
- D-Methionine <=> in the extracellular space. D-Methionine exchange, no gene assigned.
- L-Methionine <=> in the extracellular space. L-Methionine exchange, no gene assigned.
- 1-O-methyl-Beta-D-glucuronate <=> in the extracellular space. 1-O-methyl-Beta-D-glucuronate exchange, no gene assigned.
- L methionine R oxide <=> in the extracellular space. L methionine R oxide exchange, no gene assigned.
- L Methionine S oxide <=> in the extracellular space. L Methionine S oxide exchange, no gene assigned.
- L-methionine-R-sulfoxide <=> in the extracellular space. L-methionine-R-sulfoxide exchange, no gene assigned.
- L-Methionine Sulfoxide <=> in the extracellular space. L-Methionine S-oxide exchange, no gene assigned.
- Magnesium <=> in the extracellular space. Mg exchange, no gene assigned.
- Manganese <=> in the extracellular space. Mn2+ exchange, no gene assigned.
- D-Mannitol <=> in the extracellular space. D-Mannitol exchange, no gene assigned.
- Ammonium <=> in the extracellular space. Ammonia exchange, no gene assigned.
- NMN <=> in the extracellular space. NMN exchange, no gene assigned.
- O2 <=> in the extracellular space. O2 exchange, no gene assigned.
- Ornithine <=> in the extracellular space. Ornithine exchange, no gene assigned.
- L-Phenylalanine <=> in the extracellular space. L-Phenylalanine exchange, no gene assigned.
- Phosphate <=> in the extracellular space. Phosphate exchange, no gene assigned.
- Diphosphate <=> in the extracellular space. Diphosphate exchange, no gene assigned.
- L-Proline <=> in the extracellular space. L-Proline exchange, no gene assigned.
- Proline-histidine-glutamine tripeptide <=> in the extracellular space. EX_prohisglu_e, no gene assigned.
- Putrescine <=> in the extracellular space. Putrescine exchange, no gene assigned.
- Pyoverdine P putida specific <=> in the extracellular space. Pyoverdine  P putida specific  exchange, no gene assigned.
- D-Ribose <=> in the extracellular space. D-Ribose exchange, no gene assigned.
- Riboflavin C17H20N4O6 <=> in the extracellular space. Riboflavin exchange, no gene assigned.
- D-Sorbitol <=> in the extracellular space. D-Sorbitol exchange, no gene assigned.
- L-Serine <=> in the extracellular space. L-Serine exchange, no gene assigned.
- Serine-glutamine-glycine tripeptide <=> in the extracellular space. EX_serglugly_e, no gene assigned.
- Sulfite <=> in the extracellular space. Sulfite exchange, no gene assigned.
- Sulfate <=> in the extracellular space. Sulfate exchange, no gene assigned.
- Spermidine <=> in the extracellular space. Spermidine exchange, no gene assigned.
- Succinate <=> in the extracellular space. Succinate exchange, no gene assigned.
- Sucrose <=> in the extracellular space. Sucrose exchange, no gene assigned.
- D-Tagaturonate <=> in the extracellular space. EX_tagur_e, no gene assigned.
- Tagatose <=> in the extracellular space. EX_tgt_e, no gene assigned.
- Thiamin <=> in the extracellular space. Thiamin exchange, no gene assigned.
- L-Threonine <=> in the extracellular space. L-Threonine exchange, no gene assigned.
- Trimethylamine <=> in the extracellular space. EX_tmam_e, no gene assigned.
- Trehalose <=> in the extracellular space. Trehalose exchange, no gene assigned.
- L-Tryptophan <=> in the extracellular space. L-Tryptophan exchange, no gene assigned.
- Thiosulfate <=> in the extracellular space. Thiosulfate exchange, no gene assigned.
- L-Tyrosine <=> in the extracellular space. L-Tyrosine exchange, no gene assigned.
- Undecaprenyl phosphate <=> in the extracellular space. Undecaprenyl phosphate exchange, no gene assigned.
- L-Valine <=> in the extracellular space. L-Valine exchange, no gene assigned.
- Xanthosine <=> in the extracellular space. Xanthosine exchange, no gene assigned.
- D-Xylose <=> in the extracellular space. D-Xylose exchange, no gene assigned.
- Zinc <=> in the extracellular space. Zinc exchange, no gene assigned.

Genes: JB_bin_12_GM000210, JB_bin_12_GM000402, JB_bin_12_GM000182, JB_bin_12_GM000493, JB_bin_12_GM000028, JB_bin_12_GM000137, JB_bin_12_GM000330, JB_bin_12_GM000705, JB_bin_12_GM000405, JB_bin_12_GM000245